# Biosynthesis of cofactors - Sphingomonas panacis (part 2 of 2)
KEGG pathway span01240
Organism: Sphingomonas panacis (Prokaryotes > Bacteria > Alphaproteobacteria > Sphingomonas)
Derived from the reference map by orthology, which does not show that the pathway is active here.

[Riboflavin biosynthesis, plants and bacteria, GTP => riboflavin/FMN/FAD (module M00125, partly present)]
(7) 6,7-Dimethyl-8-(D-ribityl)lumazine => Riboflavin. 2 6,7-Dimethyl-8-(D-ribityl)lumazine <=> Riboflavin + 5-Amino-6-(1-D-ribitylamino)uracil (R00066, EC 2.5.1.9). Catalysed by riboflavin synthase: AWL63_05630, AWL63_18860.
(8) Riboflavin => FMN. ATP + Riboflavin <=> ADP + FMN (R00549, EC 2.7.1.26). Catalysed by riboflavin kinase / FMN adenylyltransferase: AWL63_11190.
(9) FMN => FAD. ATP + FMN <=> Diphosphate + FAD (R00161, EC 2.7.7.2). Catalysed by riboflavin kinase / FMN adenylyltransferase: AWL63_11190.

[Pimeloyl-ACP biosynthesis, BioC-BioH pathway, malonyl-ACP => pimeloyl-ACP (module M00572, partly present)]
(1) Malonyl-[acyl-carrier protein] => Malonyl-[acp] methyl ester. Reaction R09543. No gene is listed for this step.
(2) Malonyl-[acp] methyl ester => 3-Ketoglutaryl-[acp] methyl ester. Malonyl-[acp] methyl ester + Malonyl-[acyl-carrier protein] <=> 3-Ketoglutaryl-[acp] methyl ester + CO2 + Acyl-carrier protein (R10115, EC 2.3.1.179). Catalysed by 3-oxoacyl-[acyl-carrier-protein] synthase II: AWL63_13745.
(3) 3-Ketoglutaryl-[acp] methyl ester => 3-Hydroxyglutaryl-[acp] methyl ester. 3-Ketoglutaryl-[acp] methyl ester + NADPH + H+ <=> 3-Hydroxyglutaryl-[acp] methyl ester + NADP+ (R10116, EC 1.1.1.100). Catalysed by 3-oxoacyl-[acyl-carrier protein] reductase: AWL63_02000, AWL63_02060, AWL63_04225, AWL63_04295, AWL63_13735, AWL63_19930.
(4) 3-Hydroxyglutaryl-[acp] methyl ester => Enoylglutaryl-[acp] methyl ester. 3-Hydroxyglutaryl-[acp] methyl ester <=> Enoylglutaryl-[acp] methyl ester + H2O (R10117, EC 4.2.1.59). Catalysed by 3-hydroxyacyl-[acyl-carrier-protein] dehydratase: AWL63_15205.
(5) Enoylglutaryl-[acp] methyl ester => Glutaryl-[acp] methyl ester. Enoylglutaryl-[acp] methyl ester + NADPH + H+ <=> Glutaryl-[acp] methyl ester + NADP+ (R10118, EC 1.3.1.10). Catalysed by enoyl-[acyl-carrier protein] reductase I: AWL63_03640, AWL63_23015.
(6) Glutaryl-[acp] methyl ester => 3-Ketopimeloyl-[acp] methyl ester. Glutaryl-[acp] methyl ester + Malonyl-[acyl-carrier protein] <=> 3-Ketopimeloyl-[acp] methyl ester + CO2 + Acyl-carrier protein (R10119, EC 2.3.1.179). Catalysed by 3-oxoacyl-[acyl-carrier-protein] synthase II: AWL63_13745.
(7) 3-Ketopimeloyl-[acp] methyl ester => 3-Hydroxypimeloyl-[acp] methyl ester. 3-Ketopimeloyl-[acp] methyl ester + NADPH + H+ <=> 3-Hydroxypimeloyl-[acp] methyl ester + NADP+ (R10120, EC 1.1.1.100). Catalysed by 3-oxoacyl-[acyl-carrier protein] reductase: AWL63_02000, AWL63_02060, AWL63_04225, AWL63_04295, AWL63_13735, AWL63_19930.
(8) 3-Hydroxypimeloyl-[acp] methyl ester => Enoylpimeloyl-[acp] methyl ester. 3-Hydroxypimeloyl-[acp] methyl ester <=> Enoylpimeloyl-[acp] methyl ester + H2O (R10121, EC 4.2.1.59). Catalysed by 3-hydroxyacyl-[acyl-carrier-protein] dehydratase: AWL63_15205.
(9) Enoylpimeloyl-[acp] methyl ester => Pimeloyl-[acyl-carrier protein] methyl ester. Enoylpimeloyl-[acp] methyl ester + NADPH + H+ <=> Pimeloyl-[acyl-carrier protein] methyl ester + NADP+ (R10122, EC 1.3.1.10). Catalysed by enoyl-[acyl-carrier protein] reductase I: AWL63_03640, AWL63_23015.
(10) Pimeloyl-[acyl-carrier protein] methyl ester => Pimeloyl-[acyl-carrier protein]. Reaction R09725. No gene is listed for this step.

[De novo pyrimidine biosynthesis, glutamine (+ PRPP) => UMP (module M00051, partly present)]
(1) L-Glutamine => Carbamoyl phosphate. 2 ATP + L-Glutamine + HCO3- + H2O <=> 2 ADP + Orthophosphate + L-Glutamate + Carbamoyl phosphate (R00575, EC 6.3.5.5). Catalysed by carbamoyl-phosphate synthase large subunit: AWL63_17400; carbamoyl-phosphate synthase small subunit: AWL63_17410.
(2) Carbamoyl phosphate => N-Carbamoyl-L-aspartate. Carbamoyl phosphate + L-Aspartate <=> Orthophosphate + N-Carbamoyl-L-aspartate (R01397, EC 2.1.3.2). Catalysed by aspartate carbamoyltransferase catalytic subunit: pyrB (AWL63_17360).
(3) N-Carbamoyl-L-aspartate => (S)-Dihydroorotate. (S)-Dihydroorotate + H2O <=> N-Carbamoyl-L-aspartate (R01993, EC 3.5.2.3). Catalysed by dihydroorotase: AWL63_00915, AWL63_17365.
(4) (S)-Dihydroorotate => Orotate. (S)-Dihydroorotate + Quinone <=> Orotate + Hydroquinone (R01868, EC 1.3.5.2). Catalysed by dihydroorotate dehydrogenase: AWL63_02340.
(5) Orotate + 5-Phospho-alpha-D-ribose 1-diphosphate => Orotidine 5'-phosphate. Orotidine 5'-phosphate + Diphosphate <=> Orotate + 5-Phospho-alpha-D-ribose 1-diphosphate (R01870, EC 2.4.2.10). Catalysed by orotate phosphoribosyltransferase: AWL63_02995.
(6) Orotidine 5'-phosphate => UMP. Orotidine 5'-phosphate <=> UMP + CO2 (R00965, EC 4.1.1.23). Catalysed by orotidine-5'-phosphate decarboxylase: AWL63_17110.

[Ubiquinone biosynthesis, prokaryotes, chorismate (+ polyprenyl-PP) => ubiquinol (module M00117, partly present)]
(1) Chorismate <=> 4-Hydroxybenzoate. Reaction R01302. No gene is listed for this step.
(2) 4-Hydroxybenzoate + all-trans-Polyprenyl diphosphate => 4-Hydroxy-3-polyprenylbenzoate. all-trans-Polyprenyl diphosphate + 4-Hydroxybenzoate <=> 4-Hydroxy-3-polyprenylbenzoate + Diphosphate (R05000, EC 2.5.1.39). Catalysed by 4-hydroxybenzoate polyprenyltransferase: AWL63_21860.
(3) 4-Hydroxy-3-polyprenylbenzoate => 2-Polyprenylphenol. Reaction R04985. No gene is listed for this step.
(4) 2-Polyprenylphenol => 2-Polyprenyl-6-hydroxyphenol. Reaction R08768. No gene is listed for this step.
(5) 2-Polyprenyl-6-hydroxyphenol => 2-Polyprenyl-6-methoxyphenol. 2-Polyprenyl-6-hydroxyphenol + S-Adenosyl-L-methionine <=> 2-Polyprenyl-6-methoxyphenol + S-Adenosyl-L-homocysteine (R08769, EC 2.1.1.222). Catalysed by 2-polyprenyl-6-hydroxyphenyl methylase / 3-demethylubiquinone-9 3-methyltransferase: AWL63_01095.
(6) 2-Polyprenyl-6-methoxyphenol => 2-Methoxy-6-all-trans-polyprenyl-1,4-benzoquinol. 2-Polyprenyl-6-methoxyphenol + Oxygen <=> 2-Methoxy-6-all-trans-polyprenyl-1,4-benzoquinol + H2O (R12658, EC 1.14.13.-). Catalysed by 2-octaprenyl-6-methoxyphenol hydroxylase: AWL63_05295.
(7) 2-Methoxy-6-all-trans-polyprenyl-1,4-benzoquinol => 5-Methoxy-2-methyl-3-(all-trans-polyprenyl)benzene-1,4-diol. S-Adenosyl-L-methionine + 2-Methoxy-6-all-trans-polyprenyl-1,4-benzoquinol <=> S-Adenosyl-L-homocysteine + 5-Methoxy-2-methyl-3-(all-trans-polyprenyl)benzene-1,4-diol (R09737, EC 2.1.1.201). Catalysed by demethylmenaquinone methyltransferase / 2-methoxy-6-polyprenyl-1,4-benzoquinol methylase: ubiE (AWL63_11475).
(8) 5-Methoxy-2-methyl-3-(all-trans-polyprenyl)benzene-1,4-diol => 3-Demethylubiquinol. 5-Methoxy-2-methyl-3-(all-trans-polyprenyl)benzene-1,4-diol + Reduced acceptor + Oxygen <=> 3-Demethylubiquinol + Acceptor + H2O (R12067, EC 1.14.99.60). Catalysed by 3-demethoxyubiquinol 3-hydroxylase: AWL63_02520.
(9) 3-Demethylubiquinol => Ubiquinol. S-Adenosyl-L-methionine + 3-Demethylubiquinol <=> S-Adenosyl-L-homocysteine + Ubiquinol (R12657, EC 2.1.1.64). Catalysed by 2-polyprenyl-6-hydroxyphenyl methylase / 3-demethylubiquinone-9 3-methyltransferase: AWL63_01095.

[Thiamine biosynthesis, prokaryotes, AIR (+ DXP/tyrosine) => TMP/TPP (module M00127, partly present)]
(1) Sulfur-carrier protein => Adenylyl-[sulfur-carrier protein]. Reaction R07459. No gene is listed for this step.
(2) Adenylyl-[sulfur-carrier protein] => Thiocarboxy-[sulfur-carrier protein]. Reaction R07461. No gene is listed for this step.
(3) New starting compound: L-Tyrosine => Iminoglycine. Reaction R10246. No gene is listed for this step.
(4) 1-Deoxy-D-xylulose 5-phosphate + Iminoglycine + Thiocarboxy-[sulfur-carrier protein] => 2-[(2R,5Z)-2-Carboxy-4-methylthiazol-5(2H)-ylidene]ethyl phosphate. 1-Deoxy-D-xylulose 5-phosphate + Iminoglycine + Thiocarboxy-[sulfur-carrier protein] <=> 2-[(2R,5Z)-2-Carboxy-4-methylthiazol-5(2H)-ylidene]ethyl phosphate + Sulfur-carrier protein + 2 H2O (R10247, EC 2.8.1.10). Catalysed by thiazole synthase: AWL63_07900.
(5) 2-[(2R,5Z)-2-Carboxy-4-methylthiazol-5(2H)-ylidene]ethyl phosphate => 2-(2-Carboxy-4-methylthiazol-5-yl)ethyl phosphate. Reaction R09977. No gene is listed for this step.
(6) New starting compound: Aminoimidazole ribotide => 4-Amino-2-methyl-5-(phosphooxymethyl)pyrimidine. Aminoimidazole ribotide + S-Adenosyl-L-methionine <=> 4-Amino-2-methyl-5-(phosphooxymethyl)pyrimidine + 5'-Deoxyadenosine + L-Methionine + Formate + CO (R03472, EC 4.1.99.17). Catalysed by phosphomethylpyrimidine synthase: AWL63_01130.
(7) 4-Amino-2-methyl-5-(phosphooxymethyl)pyrimidine => 4-Amino-5-hydroxymethyl-2-methylpyrimidine diphosphate. ATP + 4-Amino-2-methyl-5-(phosphooxymethyl)pyrimidine <=> ADP + 4-Amino-5-hydroxymethyl-2-methylpyrimidine diphosphate (R04509, EC 2.7.4.7). Catalysed by hydroxymethylpyrimidine/phosphomethylpyrimidine kinase: AWL63_22025.
(8) 4-Amino-5-hydroxymethyl-2-methylpyrimidine diphosphate + 2-(2-Carboxy-4-methylthiazol-5-yl)ethyl phosphate => Thiamin monophosphate. 4-Amino-5-hydroxymethyl-2-methylpyrimidine diphosphate + 2-(2-Carboxy-4-methylthiazol-5-yl)ethyl phosphate <=> Thiamin monophosphate + Diphosphate + CO2 (R10712, EC 2.5.1.3). Catalysed by thiamine-phosphate pyrophosphorylase: AWL63_04915, AWL63_21765.
(9) Thiamin monophosphate => Thiamin diphosphate. ATP + Thiamin monophosphate <=> ADP + Thiamin diphosphate (R00617, EC 2.7.4.16). Catalysed by thiamine-monophosphate kinase: AWL63_02800.

[Pyridoxal phosphate biosynthesis, erythrose-4P => pyridoxal-P (module M00124, partly present)]
(1) D-Erythrose 4-phosphate <=> 4-Phospho-D-erythronate. Reaction R01825. No gene is listed for this step.
(2) 4-Phospho-D-erythronate <=> 2-Oxo-3-hydroxy-4-phosphobutanoate. Reaction R04210. No gene is listed for this step.
(3) 2-Oxo-3-hydroxy-4-phosphobutanoate <=> O-Phospho-4-hydroxy-L-threonine. O-Phospho-4-hydroxy-L-threonine + 2-Oxoglutarate <=> 2-Oxo-3-hydroxy-4-phosphobutanoate + L-Glutamate (R05085, EC 2.6.1.52). Catalysed by phosphoserine aminotransferase: AWL63_00900.
(4) O-Phospho-4-hydroxy-L-threonine => 2-Amino-3-oxo-4-phosphonooxybutyrate. O-Phospho-4-hydroxy-L-threonine + NAD+ <=> 2-Amino-3-oxo-4-phosphonooxybutyrate + NADH + H+ (R05681, EC 1.1.1.262). Catalysed by 4-hydroxythreonine-4-phosphate dehydrogenase: pdxA (AWL63_21430).
(5) 2-Amino-3-oxo-4-phosphonooxybutyrate => 3-Amino-2-oxopropyl phosphate. 2-Amino-3-oxo-4-phosphonooxybutyrate <=> 3-Amino-2-oxopropyl phosphate + CO2 (R07406, EC 1.1.1.262). Catalysed by 4-hydroxythreonine-4-phosphate dehydrogenase: pdxA.
(6) 3-Amino-2-oxopropyl phosphate => Pyridoxine phosphate. 3-Amino-2-oxopropyl phosphate + 1-Deoxy-D-xylulose 5-phosphate <=> Pyridoxine phosphate + Orthophosphate + 2 H2O (R05838, EC 2.6.99.2). Catalysed by pyridoxine 5-phosphate synthase: AWL63_03000.
(7) Pyridoxine phosphate => Pyridoxal phosphate. Pyridoxine phosphate + Oxygen <=> Hydrogen peroxide + Pyridoxal phosphate (R00278, EC 1.4.3.5). Catalysed by pyridoxamine 5'-phosphate oxidase: AWL63_06595.

[Ascorbate biosynthesis, animals, glucose-1P => ascorbate (module M00129, partly present)]
(1) D-Glucose 1-phosphate => UDP-glucose. UTP + D-Glucose 1-phosphate <=> Diphosphate + UDP-glucose (R00289, EC 2.7.7.9). Catalysed by UTP--glucose-1-phosphate uridylyltransferase: AWL63_08795.
(2) UDP-glucose => UDP-glucuronate. UDP-glucose + H2O + 2 NAD+ <=> UDP-glucuronate + 2 NADH + 2 H+ (R00286, EC 1.1.1.22). Catalysed by UDPglucose 6-dehydrogenase: AWL63_09790, AWL63_10015.
(3) UDP-glucuronate => beta-D-Glucuronoside. Reaction R01383. No gene is listed for this step.
(4) beta-D-Glucuronoside => D-Glucuronate. H2O + beta-D-Glucuronoside <=> D-Glucuronate + Alcohol (R01478, EC 3.2.1.31). Catalysed by beta-glucuronidase: AWL63_22505.
(5) D-Glucuronate => L-Gulonate. Reaction R01481. No gene is listed for this step.
(6) L-Gulonate => L-Gulono-1,4-lactone. L-Gulono-1,4-lactone + H2O <=> L-Gulonate (R02933, EC 3.1.1.17). Catalysed by gluconolactonase: AWL63_01795, AWL63_22830.
(7) L-Gulono-1,4-lactone => Ascorbate. Reaction R03184 then R00647 or R10053. No gene is listed for this step.

[C1-unit interconversion, prokaryotes (module M00140, partly present)]
(1) Tetrahydrofolate => 5,10-Methylenetetrahydrofolate. 5,10-Methylenetetrahydrofolate + Glycine + H2O <=> Tetrahydrofolate + L-Serine (R00945, EC 2.1.2.1). Catalysed by glycine hydroxymethyltransferase: glyA (AWL63_01315).
(2) 5,10-Methylenetetrahydrofolate <=> 5,10-Methenyltetrahydrofolate. 5,10-Methylenetetrahydrofolate + NADP+ <=> 5,10-Methenyltetrahydrofolate + NADPH (R01220, EC 1.5.1.5). Catalysed by methylenetetrahydrofolate dehydrogenase (NADP+) / methenyltetrahydrofolate cyclohydrolase: AWL63_01435, AWL63_10490.
(3) 5,10-Methenyltetrahydrofolate <=> 10-Formyltetrahydrofolate. 5,10-Methenyltetrahydrofolate + H2O <=> 10-Formyltetrahydrofolate + H+ (R01655, EC 3.5.4.9). Catalysed by methylenetetrahydrofolate dehydrogenase (NADP+) / methenyltetrahydrofolate cyclohydrolase: AWL63_01435, AWL63_10490.
(4) 10-Formyltetrahydrofolate => Tetrahydrofolate. Reaction R00943. No gene is listed for this step.

[Pantothenate biosynthesis, valine/L-aspartate => pantothenate (module M00119, partly present)]
(1) L-Valine <=> 3-Methyl-2-oxobutanoic acid. L-Valine + 2-Oxoglutarate <=> 3-Methyl-2-oxobutanoic acid + L-Glutamate (R01214, EC 2.6.1.42). Catalysed by branched-chain amino acid aminotransferase: AWL63_00755.
(2) 3-Methyl-2-oxobutanoic acid => 2-Dehydropantoate. 5,10-Methylenetetrahydrofolate + 3-Methyl-2-oxobutanoic acid + H2O <=> Tetrahydrofolate + 2-Dehydropantoate (R01226, EC 2.1.2.11). Catalysed by 3-methyl-2-oxobutanoate hydroxymethyltransferase: AWL63_12390.
(3) 2-Dehydropantoate => (R)-Pantoate. Reaction R02472. No gene is listed for this step.
(4) New starting compound: L-Aspartate => beta-Alanine. Reaction R00489. No gene is listed for this step.
(5) (R)-Pantoate + beta-Alanine => Pantothenate. ATP + (R)-Pantoate + beta-Alanine <=> AMP + Diphosphate + Pantothenate (R02473, EC 6.3.2.1). Catalysed by pantoate--beta-alanine ligase: AWL63_05135.

[Coenzyme A biosynthesis, pantothenate => CoA (module M00120, partly present)]
(1) Pantothenate => D-4'-Phosphopantothenate. ATP + Pantothenate <=> ADP + D-4'-Phosphopantothenate (R03018, EC 2.7.1.33). Catalysed by type III pantothenate kinase: AWL63_21645.
(2) D-4'-Phosphopantothenate => (R)-4'-Phosphopantothenoyl-L-cysteine. Reaction R04230 or R04231. No gene is listed for this step.
(3) (R)-4'-Phosphopantothenoyl-L-cysteine => Pantetheine 4'-phosphate. Reaction R03269. No gene is listed for this step.
(4) Pantetheine 4'-phosphate => Dephospho-CoA. ATP + Pantetheine 4'-phosphate <=> Diphosphate + Dephospho-CoA (R03035, EC 2.7.7.3). Catalysed by pantetheine-phosphate adenylyltransferase: AWL63_08690.
(5) Dephospho-CoA => CoA. ATP + Dephospho-CoA <=> ADP + CoA (R00130, EC 2.7.1.24). Catalysed by dephospho-CoA kinase: AWL63_05010.

[Further reactions]
Demethylmenaquinol => Menaquinol. Demethylmenaquinol + S-Adenosyl-L-methionine <=> Menaquinol + S-Adenosyl-L-homocysteine (R09736, EC 2.1.1.163). Catalysed by demethylmenaquinone methyltransferase / 2-methoxy-6-polyprenyl-1,4-benzoquinol methylase: ubiE.
Coproporphyrin III => Fe-coproporphyrin III. Fe-coproporphyrin III + 2 H+ <=> Coproporphyrin III + Fe2+ (R11329, EC 4.99.1.9). Catalysed by protoporphyrin/coproporphyrin ferrochelatase: hemH.
D-Fructose 6-phosphate => D-Mannose 6-phosphate. D-Mannose 6-phosphate <=> D-Fructose 6-phosphate (R00772, EC 5.3.1.8). Catalysed by mannose-6-phosphate isomerase: AWL63_06950.
Glycine => 5-Aminolevulinate. Succinyl-CoA + Glycine <=> 5-Aminolevulinate + CoA + CO2 (R00830, EC 2.3.1.37). Catalysed by 5-aminolevulinate synthase: AWL63_01290.
Sirohydrochlorin => Siroheme. Siroheme + 2 H+ <=> Fe2+ + Sirohydrochlorin (R02864, EC 4.99.1.4). Catalysed by uroporphyrin-III C-methyltransferase / precorrin-2 dehydrogenase / sirohydrochlorin ferrochelatase: AWL63_02690.
Thiamin monophosphate => Thiamine. Thiamin monophosphate + H2O <=> Thiamine + Orthophosphate (R02135, EC 3.1.3.1). Catalysed by alkaline phosphatase: AWL63_00095.
8-Amino-7-(carboxyamino)nonanoate => Dethiobiotin. 8-Amino-7-(carboxyamino)nonanoate + ATP <=> Dethiobiotin + ADP + Orthophosphate (R12934, EC 6.3.3.3). Catalysed by dethiobiotin synthetase: AWL63_06040.
Chorismate => 4-Amino-4-deoxychorismate. Chorismate + L-Glutamine <=> 4-Amino-4-deoxychorismate + L-Glutamate (R01716, EC 2.6.1.85). Catalysed by para-aminobenzoate synthetase / 4-amino-4-deoxychorismate lyase: AWL63_06710.
4-Amino-4-deoxychorismate => 4-Aminobenzoate. 4-Amino-4-deoxychorismate <=> 4-Aminobenzoate + Pyruvate (R05553, EC 4.1.3.38). Catalysed by para-aminobenzoate synthetase / 4-amino-4-deoxychorismate lyase: AWL63_06710.
Phylloquinone => Phylloquinol. Phylloquinone + NADH + H+ <=> Phylloquinol + NAD+ (R03816, EC 1.6.5.2). Catalysed by NAD(P)H dehydrogenase (quinone): AWL63_03350, AWL63_03395, AWL63_22880, AWL63_22935, AWL63_24070; NAD(P)H dehydrogenase (quinone): AWL63_12220.
Heme => Heme O. Heme + H2O + trans,trans-Farnesyl diphosphate <=> Heme O + Diphosphate (R07411, EC 2.5.1.141). Catalysed by heme o synthase: AWL63_02980.
Heme O => Heme A. Heme O + H2O + 2 Acceptor <=> Heme A + 2 Reduced acceptor (R07412, EC 1.17.99.9). Catalysed by heme a synthase: AWL63_09665.
GTP => 7,8-Dihydroneopterin 3'-triphosphate. GTP + H2O <=> 7,8-Dihydroneopterin 3'-triphosphate + Formate (R00424, EC 3.5.4.16). Catalysed by GTP cyclohydrolase IA: AWL63_16845.
4-Methyl-5-(2-phosphooxyethyl)thiazole + 4-Amino-5-hydroxymethyl-2-methylpyrimidine diphosphate => Thiamin monophosphate. 4-Amino-5-hydroxymethyl-2-methylpyrimidine diphosphate + 4-Methyl-5-(2-phosphooxyethyl)thiazole <=> Diphosphate + Thiamin monophosphate (R03223, EC 2.5.1.3). Catalysed by thiamine-phosphate pyrophosphorylase: AWL63_04915, AWL63_21765.
Menaquinone => Menaquinol. Menaquinone + H+ + NADH <=> Menaquinol + NAD+ (R02964, EC 1.6.5.2). Catalysed by NAD(P)H dehydrogenase (quinone): AWL63_03350, AWL63_03395, AWL63_22880, AWL63_22935, AWL63_24070; NAD(P)H dehydrogenase (quinone): AWL63_12220.
NAD+ => NADP+. ATP + NAD+ <=> ADP + NADP+ (R00104, EC 2.7.1.23). Catalysed by NAD+ kinase: ppnK (AWL63_18025).
6-Hydroxymethyl-7,8-dihydropterin diphosphate => N-[(7,8-Dihydropterin-6-yl)methyl]-4-(beta-D-ribofuranosyl)aniline 5'-phosphate. 6-Hydroxymethyl-7,8-dihydropterin diphosphate + 4-(beta-D-Ribofuranosyl)aniline 5'-phosphate <=> N-[(7,8-Dihydropterin-6-yl)methyl]-4-(beta-D-ribofuranosyl)aniline 5'-phosphate + Diphosphate (R10339, EC 2.5.1.105). Catalysed by 7,8-dihydropterin-6-yl-methyl-4-(beta-D-ribofuranosyl)aminobenzene 5'-phosphate synthase: AWL63_22180.
Dihydrofolate <=> Folate. Dihydrofolate + NAD+ <=> Folate + NADH + H+ (R02235, EC 1.5.1.3). Catalysed by dihydrofolate reductase: AWL63_11195.
Folate => Tetrahydrofolate. Tetrahydrofolate + 2 NAD+ <=> Folate + 2 NADH + 2 H+ (R00937, EC 1.5.1.3). Catalysed by dihydrofolate reductase: AWL63_11195.
Tetrahydrofolate <=> THF-L-glutamate. ATP + Tetrahydrofolate + L-Glutamate <=> ADP + Orthophosphate + THF-L-glutamate (R00942, EC 6.3.2.17). Catalysed by dihydrofolate synthase / folylpolyglutamate synthase: AWL63_13405.
Folate => Tetrahydrofolate. Tetrahydrofolate + 2 NADP+ <=> Folate + 2 NADPH + 2 H+ (R00940, EC 1.5.1.3). Catalysed by dihydrofolate reductase: AWL63_11195.
Dihydrofolate <=> Folate. Dihydrofolate + NADP+ <=> Folate + NADPH + H+ (R02236, EC 1.5.1.3). Catalysed by dihydrofolate reductase: AWL63_11195.
UDP-glucuronate <=> UDP-D-galacturonate (R01385, EC 5.1.3.6). Catalysed by UDP-glucuronate 4-epimerase: AWL63_09795, AWL63_10040.
4-Amino-5-hydroxymethyl-2-methylpyrimidine => 4-Amino-2-methyl-5-(phosphooxymethyl)pyrimidine. ATP + 4-Amino-5-hydroxymethyl-2-methylpyrimidine <=> ADP + 4-Amino-2-methyl-5-(phosphooxymethyl)pyrimidine (R03471, EC 2.7.1.49). Catalysed by hydroxymethylpyrimidine/phosphomethylpyrimidine kinase: AWL63_22025.
Enzyme N6-(dihydrolipoyl)lysine <=> Enzyme N6-(lipoyl)lysine. Enzyme N6-(dihydrolipoyl)lysine + NAD+ <=> Enzyme N6-(lipoyl)lysine + NADH + H+ (R07618, EC 1.8.1.4). Catalysed by dihydrolipoyl dehydrogenase: AWL63_01955, AWL63_12505.
L-Methionine => S-Adenosyl-L-methionine. Orthophosphate + Diphosphate + S-Adenosyl-L-methionine <=> ATP + L-Methionine + H2O (R00177, EC 2.5.1.6). Catalysed by S-adenosylmethionine synthetase: AWL63_01515, AWL63_01550.
Nicotinamide => Nicotinate. Nicotinamide + H2O <=> Nicotinate + Ammonia (R01268, EC 3.5.1.19). Catalysed by nicotinamidase/pyrazinamidase: AWL63_11600.
Nicotinate => Nicotinate D-ribonucleotide. Nicotinate D-ribonucleotide + Diphosphate + ADP + Orthophosphate <=> Nicotinate + 5-Phospho-alpha-D-ribose 1-diphosphate + ATP + H2O + H+ (R01724, EC 6.3.4.21). Catalysed by nicotinate phosphoribosyltransferase: AWL63_11580.
Cob(I)alamin => Cobamide coenzyme. ATP + Cob(I)alamin <=> Triphosphate + Cobamide coenzyme (R01492, EC 2.5.1.17). Catalysed by cob(I)alamin adenosyltransferase: AWL63_03905; cob(I)alamin adenosyltransferase: AWL63_13185.
3-(4-Hydroxyphenyl)pyruvate => Homogentisate. 3-(4-Hydroxyphenyl)pyruvate + Oxygen <=> Homogentisate + CO2 (R02521, EC 1.13.11.27). Catalysed by 4-hydroxyphenylpyruvate dioxygenase: AWL63_11395.
L-Cysteine => [Enzyme]-S-sulfanylcysteine. [Enzyme]-cysteine + L-Cysteine <=> [Enzyme]-S-sulfanylcysteine + L-Alanine (R07460, EC 2.8.1.7). Catalysed by cysteine desulfurase: AWL63_16540, AWL63_16545.
Reduced FMN => Dimethylbenzimidazole. Reduced FMN + Oxygen <=> Dimethylbenzimidazole + D-Erythrose 4-phosphate + H2O (R09083, EC 1.13.11.79). Catalysed by 5,6-dimethylbenzimidazole synthase: AWL63_14885.
7,8-Dihydrobiopterin => Tetrahydrobiopterin. Tetrahydrobiopterin + NADP+ <=> 7,8-Dihydrobiopterin + NADPH + H+ (R11765, EC 1.5.1.3). Catalysed by dihydrofolate reductase: AWL63_11195.
THF-polyglutamate <=> THF-polyglutamate. ATP + THF-polyglutamate(n) + L-Glutamate <=> ADP + Orthophosphate + THF-polyglutamate(n+1) (R04241, EC 6.3.2.17). Catalysed by dihydrofolate synthase / folylpolyglutamate synthase: AWL63_13405.

[Modules complete in this genome]
Tetrahydrofolate biosynthesis, GTP => THF (M00126)
Adenine ribonucleotide biosynthesis, IMP => ADP,ATP (M00049)
Pyrimidine ribonucleotide biosynthesis, UMP => UDP/UTP,CDP/CTP (M00052)
NAD biosynthesis, aspartate => quinolinate => NAD (M00115)
Glutathione biosynthesis, glutamate => glutathione (M00118)
Cobalamin biosynthesis, cobyrinate a,c-diamide => cobalamin (M00122)
Biotin biosynthesis, pimeloyl-ACP/CoA => biotin (M00123)
Lipoic acid biosynthesis, plants and bacteria, octanoyl-ACP => dihydrolipoyl-E2/H (M00881)
Molybdenum cofactor biosynthesis, GTP => molybdenum cofactor (M00880)
Cobalamin biosynthesis, aerobic, uroporphyrinogen III => precorrin 2 => cobyrinate a,c-diamide (M00925)
